Citrate cycle (TCA cycle) in Bartonella henselae
Subsystem of 38323.36 (emmamglass/PATHGENN), a genome-scale metabolic model of Bartonella henselae. It holds 13 reactions and 17 genes.
The model file names no subsystems; reactions are grouped by the subsystem or pathway that their identifiers have in BiGG, VMH, KEGG or MetaCyc, so a group may be only a fragment of its pathway.
Identifiers like bhe:BH15770 are KEGG genes, often of other species, which seem to stand in for this genome's matching genes.

- Succinate + Q ⇌ Fumarate + QH2 in the cytosol. Complex_II (EC 1.3.5.1), encoded by bhe:BH15770 or bhe:BH15800 or caba:SBC2_75270 or bhe:BH15780 or bhe:BH15790.
- L-Malate ⇌ H2O + Fumarate in the cytosol. Fumarate Hydratase (EC 4.2.1.2), encoded by bhe:BH13550.
- L-Malate + NAD ⇌ NADH + Oxaloacetate + H+ in the cytosol. Malate Dehydrogenase (Nad) (EC 1.1.1.299, 1.1.1.37), encoded by bhe:BH16570.
- H2O + Acetyl-CoA + Oxaloacetate → CoA + H+ + Citrate in the cytosol. Citrate Synthase (EC 2.3.3.1, 2.3.3.16, 2.3.3.3), encoded by bhe:BH06380.
- Citrate ⇌ H2O + cis-Aconitate in the cytosol. Aconitate Hydratase (EC 4.2.1.3, 4.2.1.4), encoded by bhe:BH01160 or hyf:DTO96_101282.
- cis-Aconitate + H2O ⇌ Isocitrate in the cytosol. Aconitate Hydratase, Cytoplasmic, Putative / Citrate Hydro-Lyase/Aconitase, Putative (EC 4.2.1.3), encoded by bhe:BH01160 or hyf:DTO96_101282.
- NADP + Isocitrate ⇌ NADPH + H+ + Oxalosuccinate in the cytosol. Isocitrate:Nadp+ Oxidoreductase (EC 1.1.1.42), encoded by btr:BT_2082 or bhe:BH10050.
- Oxalosuccinate + H+ → CO2 + 2-Oxoglutarate in the cytosol. IDH (ambiguous) (EC 1.1.1.42, 4.1.1.-), encoded by btr:BT_2082 or bhe:BH10050.
- 2-Oxoglutarate + TPP + H+ → 3-Carboxy-1-hydroxypropyl-ThPP + CO2 in the cytosol. 2-Oxoglutarate Dehydrogenase E1 Component, Putative / Oxoglutarate Decarboxylase, Putative / Alpha-Ketoglutaric Dehydrogenase, Putative (EC 1.2.4.2), encoded by bhe:BH16540.
- Enzyme N6-(lipoyl)lysine + 3-Carboxy-1-hydroxypropyl-ThPP ⇌ TPP + S-Succinyldihydrolipoamide-E in the cytosol. 2-oxoglutarate dehydrogenase E1 component, putative / oxoglutarate decarboxylase, putative / alpha-ketoglutaric dehydrogenase, putative (EC 1.2.4.2), encoded by bhe:BH16540.
- Dihydrolipoamide-E + Succinyl-CoA ⇌ S-Succinyldihydrolipoamide-E + CoA in the cytosol. 2-oxoacid dehydrogenase family protein (EC 2.3.1.61), encoded by bhe:BH16530.
- NAD + Isocitrate → NADH + CO2 + 2-Oxoglutarate in the cytosol. Isocitrate dehydrogenase (NAD+) (EC 1.1.1.286, 1.1.1.41), encoded by bez:NCTC12898_01304.
- ATP + CoA + Succinate ⇌ ADP + Phosphate + Succinyl-CoA in the cytosol. Succinate Thiokinase (EC 6.2.1.5), encoded by bhe:BH16550 or bhe:BH16560.

Genes: bhe:BH16530, bhe:BH15770, bhe:BH15800, caba:SBC2_75270, bhe:BH15780, bhe:BH15790, bhe:BH16570, bhe:BH16540, bhe:BH01160, hyf:DTO96_101282, btr:BT_2082, bhe:BH10050, bhe:BH13550, bhe:BH16550, bhe:BH16560, bez:NCTC12898_01304, bhe:BH06380